One subsystem of Path2Models BMID000000142828, a genome-scale metabolic model of Propionibacterium acnes 266: 22 reactions and 25 genes.
The model assigns no subsystems; reactions are grouped by the KEGG pathway of their KEGG reaction, so a group may be only a fragment of its pathway. Arrows are two-way because the pipeline did not curate directions.

1. L-Arginine:glycine amidinotransferase, EC 2.1.4.1
   L-ornithinium(1+) + guanidinoacetic acid zwitterion ⇌ glycine + L-argininium(1+)  (intracellular)
   Genes: PAZ_c06700

2. 5,10-Methylenetetrahydrofolate:glycine hydroxymethyltransferase, EC 2.1.2.1
   (6R)-5,10-methylenetetrahydrofolate + H2O + glycine ⇌ L-serine + (6S)-5,6,7,8-tetrahydrofolate  (intracellular)
   Genes: PAZ_c03860 or PAZ_c07930

3. O-phospho-L-serine phosphohydrolase, EC 3.1.3.2, 3.1.3.26, 3.1.3.3, 3.1.3.8
   H2O + O-phospho-L-serine ⇌ L-serine + phosphate  (intracellular)
   Genes: PAZ_c21380

4. L-serine ammonia-lyase, EC 4.2.1.13, 4.3.1.15, 4.3.1.17, 4.3.1.19
   NH4(+) + pyruvate ⇌ L-serine  (intracellular)
   Genes: PAZ_c04100

5. L-serine hydro-lyase [adding 1-C-(indol-3-yl)glycerol 3-phosphate; L-tryptophan and glyceraldehyde-3-phosphate-forming], EC 4.2.1.20
   H2O + D-glyceraldehyde 3-phosphate + L-tryptophan zwitterion ⇌ L-serine + (1S,2R)-1-C-(indol-3-yl)glycerol 3-phosphate(2-)  (intracellular)
   Genes: PAZ_c11800 or PAZ_c11810

6. L-Serine:glyoxylate aminotransferase, EC 2.6.1.45
   L-serine + glyoxylate ⇌ glycine + 3-hydroxypyruvate  (intracellular)
   Genes: PAZ_c03860

7. Acetyl-CoA:glycine C-acetyltransferase, EC 2.3.1.29, 2.3.1.37
   H(+) + CoA + L-2-amino-3-oxobutanoate ⇌ acetyl-CoA(4-) + glycine  (intracellular)
   Genes: PAZ_c04160

8. glycine:lipoylprotein oxidoreductase (decarboxylating and acceptor-aminomethylating), EC 1.4.4.2
   CO(2) + S(8)-aminomethyldihydrolipoylprotein ⇌ glycine + lipoylprotein  (intracellular)
   Genes: PAZ_c07910

9. dihydrolipoylprotein:NAD+ oxidoreductase, EC 1.8.1.4
   H(+) + NADH(2-) + lipoylprotein ⇌ dihydrolipoylprotein + NAD(+)  (intracellular)
   Genes: PAZ_c12770 or PAZ_c17930

10. S-aminomethyldihydrolipoylprotein:(6S)-tetrahydrofolate aminomethyltransferase (ammonia-forming), EC 2.1.2.10
   NH4(+) + dihydrolipoylprotein + (6R)-5,10-methylenetetrahydrofolate ⇌ (6S)-5,6,7,8-tetrahydrofolate + S(8)-aminomethyldihydrolipoylprotein  (intracellular)
   Genes: PAZ_c07930 or PAZ_c03860

11. 3-Phospho-D-glycerate:NAD+ 2-oxidoreductase, EC 1.1.1.95
   H(+) + NADH(2-) + 3-phospho-hydroxypyruvate ⇌ 3-phospho-D-glycerate + NAD(+)  (intracellular)
   Genes: PAZ_c13240

12. 2-Phospho-D-glycerate 2,3-phosphomutase, EC 5.4.2.1, 5.4.2.4
   3-phospho-D-glycerate ⇌ 2-phospho-D-glycerate  (intracellular)
   Genes: PAZ_c03810 or PAZ_c04290 or PAZ_c08560 or PAZ_c08840

13. ATP:(R)-glycerate 3-phosphotransferase, EC 2.7.1.31
   H(+) + 3-phospho-D-glycerate + ADP ⇌ D-glycerate + ATP  (intracellular)
   Genes: PAZ_c23980

14. L-threonine:NAD+ oxidoreductase, EC 1.1.1.103
   2 H(+) + NADH(2-) + L-2-amino-3-oxobutanoate ⇌ L-threonine zwitterion + NAD(+)  (intracellular)
   Genes: PAZ_c04150

15. L-Homoserine:NAD+ oxidoreductase, EC 1.1.1.3
   H(+) + NADH(2-) + L-aspartate 4-semialdehyde ⇌ L-homoserine zwitterion + NAD(+)  (intracellular)
   Genes: PAZ_c13080

16. ATP:L-homoserine O-phosphotransferase, EC 2.7.1.39
   H(+) + O-phosphonato-L-homoserine(2-) + ADP ⇌ ATP + L-homoserine zwitterion  (intracellular)
   Genes: PAZ_c13060

17. L-homoserine:NADP+ oxidoreductase, EC 1.1.1.3
   H(+) + L-aspartate 4-semialdehyde + NADPH ⇌ L-homoserine zwitterion + NADP(+)  (intracellular)
   Genes: PAZ_c13080

18. L-Aspartate-4-semialdehyde:NADP+ oxidoreductase (phosphorylating), EC 1.2.1.11
   H(+) + 4-phosphonato-L-aspartic acid(2-) + NADPH ⇌ L-aspartate 4-semialdehyde + NADP(+) + phosphate  (intracellular)
   Genes: PAZ_c03370

19. O-phospho-L-homoserine phosphate-lyase (adding water;L-threonine-forming), EC 4.2.3.1, 4.2.99.2
   O-phosphonato-L-homoserine(2-) + H2O ⇌ L-threonine zwitterion + phosphate  (intracellular)
   Genes: PAZ_c13070

20. ATP:L-aspartate 4-phosphotransferase, EC 2.7.2.4
   ATP + L-aspartate(1-) ⇌ 4-phosphonato-L-aspartic acid(2-) + ADP  (intracellular)
   Genes: PAZ_c22300

21. 3-Phosphoserine:2-oxoglutarate aminotransferase, EC 2.6.1.52
   2-oxoglutarate + O-phospho-L-serine ⇌ 3-phospho-hydroxypyruvate + L-glutamate  (intracellular)
   Genes: PAZ_c05040

22. aminoacetone:oxygen oxidoreductase(deaminating), EC 1.4.3.21, 1.4.3.4
   NH4(+) + hydrogen peroxide + methylglyoxal ⇌ ammonioacetone + H2O + dioxygen  (intracellular)
   Genes: PAZ_c02720

Genes: PAZ_c03810, PAZ_c04290, PAZ_c08560, PAZ_c08840, PAZ_c23980, PAZ_c13240, PAZ_c06700, PAZ_c22300, PAZ_c05040, PAZ_c21380, PAZ_c03860, PAZ_c07930, PAZ_c13070, PAZ_c04150, PAZ_c04160, PAZ_c03370, PAZ_c04100, PAZ_c13060, PAZ_c07910, PAZ_c13080, PAZ_c02720, PAZ_c12770, PAZ_c17930, PAZ_c11800, PAZ_c11810

Subsystem: Glycine, serine and threonine metabolism